Glyoxylate and dicarboxylate metabolism - Bordetella bronchiseptica RB50
KEGG pathway bbr00630
Organism: Bordetella bronchiseptica RB50 (Prokaryotes > Bacteria > Betaproteobacteria > Bordetella)
The steps and any description are KEGG's general ones. This genome's genes are matched to them by orthology.
Class: Metabolism > Carbohydrate metabolism

Glyoxylate cycle (module M00012, complete in this genome)
Step 1: Acetyl-CoA + Oxaloacetate <=> Citrate. Citrate + CoA <=> Acetyl-CoA + H2O + Oxaloacetate (R00351, EC 2.3.3.1, 2.3.3.5). Catalysed by citrate synthase: BB2822, gltA (BB3677); 2-methylcitrate synthase: prpC (BB3686).
Step 2: Citrate <=> cis-Aconitate. Citrate <=> cis-Aconitate + H2O (R01325, EC 4.2.1.3). Catalysed by aconitate hydratase: acnA (BB1342), acnA (BB1844); aconitate hydratase 2 / 2-methylisocitrate dehydratase: acnB (BB1850).
Step 3: cis-Aconitate <=> Isocitrate. Isocitrate <=> cis-Aconitate + H2O (R01900, EC 4.2.1.3). Catalysed by aconitate hydratase: acnA; aconitate hydratase 2 / 2-methylisocitrate dehydratase: acnB.
Step 4: Isocitrate => Glyoxylate. Isocitrate <=> Succinate + Glyoxylate (R00479, EC 4.1.3.1). Catalysed by isocitrate/methylisocitrate lyase: aceA (BB3339).
Step 5: Acetyl-CoA + Glyoxylate <=> (S)-Malate. (S)-Malate + CoA <=> Acetyl-CoA + H2O + Glyoxylate (R00472, EC 2.3.3.9). Catalysed by malate synthase: glcB (BB0095).
Step 6: (S)-Malate <=> Oxaloacetate. (S)-Malate + NAD+ <=> Oxaloacetate + NADH + H+ (R00342, EC 1.1.1.37). Catalysed by malate dehydrogenase: mdH (BB3684).

Photorespiration (module M00532, partly present)
Step 1: D-Ribulose 1,5-bisphosphate => 2-Phosphoglycolate + 3-Phospho-D-glycerate. Reaction R03140. No gene is listed for this step.
Step 2: 2-Phosphoglycolate => Glycolate. 2-Phosphoglycolate + H2O <=> Glycolate + Orthophosphate (R01334, EC 3.1.3.18). Catalysed by phosphoglycolate phosphatase: BB0250, BB3767, gph (BB4625).
Step 3: Glycolate + Oxygen <=> Glyoxylate + Hydrogen peroxide (R00475, EC 1.1.3.15). Catalysed by glycolate dehydrogenase FAD-linked subunit: glcD (BB1938); glycolate dehydrogenase FAD-binding subunit: glcE (BB1939); glycolate dehydrogenase iron-sulfur subunit: glcF (BB1940).
Step 4: Hydrogen peroxide => Oxygen. 2 Hydrogen peroxide <=> Oxygen + 2 H2O (R00009, EC 1.11.1.6). Catalysed by catalase: katA (BB4994).
Step 5: From the product of step 3: Glyoxylate + L-Glutamate => 2-Oxoglutarate + Glycine. Glycine + 2-Oxoglutarate <=> Glyoxylate + L-Glutamate (R00372, EC 2.6.1.44, 2.6.1.-). Catalysed by alanine-glyoxylate transaminase / serine-glyoxylate transaminase / serine-pyruvate transaminase: BB4671; 2-aminoadipate transaminase: BB0100, BB0240.
* Alternative to step 5: Glyoxylate => Glycine. L-Alanine + Glyoxylate <=> Pyruvate + Glycine (R00369, EC 2.6.1.44, 2.6.1.-). Catalysed by alanine-glyoxylate transaminase / serine-glyoxylate transaminase / serine-pyruvate transaminase: BB4671; 2-aminoadipate transaminase: BB0100, BB0240.
Step 6: Glycine => L-Serine. 5,10-Methylenetetrahydrofolate + Glycine + H2O <=> Tetrahydrofolate + L-Serine (R00945, EC 2.1.2.1). Catalysed by glycine hydroxymethyltransferase: glyA (BB0708), glyA (BB4348).
Step 7: L-Serine + Glyoxylate <=> Hydroxypyruvate + Glycine (R00588, EC 2.6.1.45). Catalysed by alanine-glyoxylate transaminase / serine-glyoxylate transaminase / serine-pyruvate transaminase: BB4671.
Step 8: Hydroxypyruvate => D-Glycerate. D-Glycerate + NAD+ <=> Hydroxypyruvate + NADH + H+ (R01388, EC 1.1.1.81). Catalysed by glyoxylate/hydroxypyruvate reductase: BB0425, BB1874. Alternatively: D-Glycerate + NADP+ <=> Hydroxypyruvate + NADPH + H+ (R01392, EC 1.1.1.79, 1.1.1.81). Catalysed by glyoxylate/hydroxypyruvate reductase: BB0425, BB1874.
Step 9: D-Glycerate => 3-Phospho-D-glycerate. Reaction R01514. No gene is listed for this step.
Step 10: From the product of step 7: Glycine => Ammonia. Glycine + Tetrahydrofolate + NAD+ <=> 5,10-Methylenetetrahydrofolate + Ammonia + CO2 + NADH + H+ (R01221, EC 1.4.1.27). Catalysed by glycine cleavage system P protein (glycine dehydrogenase): gcvP (BB0856); dihydrolipoyl dehydrogenase: lpdA (BB2538), BB3010, odhL (BB3667), lpdA (BB4695); glycine cleavage system T protein (aminomethyltransferase): gcvT (BB0854); glycine cleavage system H protein: gcvH (BB0855).

Further reactions
* Acetyl-CoA => Acetoacetyl-CoA. 2 Acetyl-CoA <=> CoA + Acetoacetyl-CoA (R00238, EC 2.3.1.9). Catalysed by acetyl-CoA C-acetyltransferase: BB0546, BB0578, BB0614, BB1795, BB3140, BB3364, BB3547, BB4250, BB4947.
* Acetoacetyl-CoA => (R)-3-Hydroxybutanoyl-CoA. (R)-3-Hydroxybutanoyl-CoA + NADP+ <=> Acetoacetyl-CoA + NADPH + H+ (R01977, EC 1.1.1.36). Catalysed by acetoacetyl-CoA reductase: phbB (BB3595).
* (R)-3-Hydroxybutanoyl-CoA => Crotonoyl-CoA. (R)-3-Hydroxybutanoyl-CoA <=> Crotonoyl-CoA + H2O (R03027, EC 4.2.1.55). Catalysed by 3-hydroxybutyryl-CoA dehydratase: BB1152.
* L-threo-3-Methylaspartate => Mesaconate. L-threo-3-Methylaspartate <=> Mesaconate + Ammonia (R03696, EC 4.3.1.2). Catalysed by methylaspartate ammonia-lyase: BB3872, BB4337.
* Formate <=> CO2. Formate + NAD+ <=> H+ + CO2 + NADH (R00519, EC 1.17.1.9). Catalysed by formate dehydrogenase: BB1402; formate dehydrogenase major subunit: fdsA (BB1321), fdhA (BB2121); formate dehydrogenase iron-sulfur subunit: fdsB (BB1322), fdhB (BB2122); formate dehydrogenase subunit delta: fdsD (BB1319); formate dehydrogenase subunit gamma: fdsG (BB1323), fdhC (BB2124).
* Glycolate <=> Glyoxylate. Glycolate + NADP+ <=> Glyoxylate + NADPH + H+ (R00465, EC 1.1.1.79). Catalysed by glyoxylate/hydroxypyruvate reductase: BB0425, BB1874.
* Glycolate => Glyoxylate. Glycolate + Acceptor <=> Glyoxylate + Reduced acceptor (R00476, EC 1.1.99.14). Catalysed by glycolate dehydrogenase FAD-linked subunit: glcD; glycolate dehydrogenase FAD-binding subunit: glcE; glycolate dehydrogenase iron-sulfur subunit: glcF.
* L-Glutamate => L-Glutamine. ATP + L-Glutamate + Ammonia <=> ADP + Orthophosphate + L-Glutamine (R00253, EC 6.3.1.2). Catalysed by glutamine synthetase: glnA (BB2954).
* D-Glycerate => 2-Phospho-D-glycerate. D-Glycerate + ATP <=> 2-Phospho-D-glycerate + ADP (R08572, EC 2.7.1.165). Catalysed by glycerate 2-kinase: garK (BB4099).
* Acetate => Acetyl-CoA. ATP + Acetate + CoA <=> AMP + Diphosphate + Acetyl-CoA (R00235, EC 6.2.1.1). Catalysed by acetyl-CoA synthetase: BB0615, BB1153, BB3695, BB3725.
* N-Formylderivatives => Formate. Formamide + H2O <=> Formate + Ammonia (R00524, EC 3.5.1.49). Catalysed by formamidase: fmdA (BB1405).
* N-Formylderivatives => Formate. N-Formyl-L-glutamate + H2O <=> Formate + L-Glutamate (R00525, EC 3.5.1.68). Catalysed by N-formylglutamate deformylase: BB0639, BB1304, hutG (BB4732).
* N-Formylderivatives => Formate. 10-Formyltetrahydrofolate + H2O <=> Formate + Tetrahydrofolate (R00944, EC 3.5.1.10). Catalysed by formyltetrahydrofolate deformylase: BB4045.
* N-Formylderivatives => Formate. L-Formylkynurenine + H2O <=> Formate + L-Kynurenine (R01959, EC 3.5.1.9). Catalysed by arylformamidase: BB3259.
* meso-Tartaric acid <=> 2-Hydroxy-3-oxosuccinate. meso-Tartaric acid + NAD+ <=> 2-Hydroxy-3-oxosuccinate + NADH + H+ (R02545, EC 1.1.1.93). Catalysed by tartrate dehydrogenase/decarboxylase / D-malate dehydrogenase: BB1886, BB4539.
* (R,R)-Tartaric acid <=> 2-Hydroxy-3-oxosuccinate. (R,R)-Tartaric acid + NAD+ <=> 2-Hydroxy-3-oxosuccinate + NADH + H+ (R06180, EC 1.1.1.93). Catalysed by tartrate dehydrogenase/decarboxylase / D-malate dehydrogenase: BB1886, BB4539.

Compounds on the reference map, across all species
Oxygen; CO2; Ammonia; Pyruvate; Acetyl-CoA; L-Glutamate; 2-Oxoglutarate; Hydrogen peroxide; Acetate; Oxaloacetate; Glycine; Succinate; Glyoxylate; Formate; L-Glutamine; L-Serine; Succinyl-CoA; Propanoyl-CoA; Glycerone phosphate; Butanoyl-CoA; (S)-Malate; Citrate; Glycolate; Hydroxypyruvate; 3-Phospho-D-glycerate; Oxalate; D-Glycerate; Glycolaldehyde; Isocitrate; Oxalyl-CoA; Acetoacetyl-CoA; cis-Aconitate; meso-Tartaric acid; 2-Phospho-D-glycerate; (S)-Methylmalonyl-CoA; Formyl-CoA; Crotonoyl-CoA; Pentanoyl-CoA; (R,R)-Tartaric acid; Dihydroxyfumarate; 2-Phosphoglycolate; 4-Hydroxy-2-oxoglutarate; 2-Hydroxy-3-oxopropanoate; D-Ribulose 1,5-bisphosphate; (R)-Methylmalonyl-CoA; Ethylene glycol; Mesaconate; 3-Ethylmalate; 3-Oxalomalate; 3-Propylmalate; Formyl phosphate; 2-Hydroxy-3-oxoadipate; 2-Hydroxy-3-oxosuccinate; trans-2,3-Epoxysuccinate; (R)-3-Hydroxybutanoyl-CoA; L-threo-3-Methylaspartate; L-Malyl-CoA; L-erythro-3-Methylmalyl-CoA; 2-Methylfumaryl-CoA; N-Formylderivatives; (2S)-Ethylmalonyl-CoA; (2S)-Methylsuccinyl-CoA; (2R)-Ethylmalonyl-CoA; D-Ribulose 1-phosphate

Modules complete in this genome
* Glyoxylate cycle (M00012)
* Glycine cleavage system (M00621)

Related pathways
* Glycolysis / Gluconeogenesis; Citrate cycle (TCA cycle); Pentose phosphate pathway; Ascorbate and aldarate metabolism; Fatty acid degradation; Purine metabolism; Alanine, aspartate and glutamate metabolism; Glycine, serine and threonine metabolism; Pyruvate metabolism; Carbon fixation by Calvin cycle; Vitamin B6 metabolism; Nitrogen metabolism
